# Methane metabolism - Chlamydia trachomatis RC-J/943
KEGG pathway ctcj00680
Organism: Chlamydia trachomatis RC-J/943 (Prokaryotes > Bacteria > Chlamydiota > Chlamydia)
The steps and any description are KEGG's general ones. This genome's genes are matched to them by orthology.
Class: Metabolism > Energy metabolism

Reactions
Glycine => L-Serine. 5,10-Methylenetetrahydrofolate + Glycine + H2O <=> Tetrahydrofolate + L-Serine (R00945, EC 2.1.2.1). Catalysed by glycine hydroxymethyltransferase: CTRC943_02245.
2-Phospho-D-glycerate <=> Phosphoenolpyruvate. 2-Phospho-D-glycerate <=> Phosphoenolpyruvate + H2O (R00658, EC 4.2.1.11). Catalysed by enolase 1/2/3: eno (CTRC943_03075).
Oxaloacetate => (S)-Malate. (S)-Malate + NAD+ <=> Oxaloacetate + NADH + H+ (R00342, EC 1.1.1.37). Catalysed by malate dehydrogenase: CTRC943_01955.
(2R)-3-Sulfolactate => 3-Sulfopyruvate. (2R)-3-Sulfolactate + NAD+ <=> 3-Sulfopyruvate + NADH + H+ (R07136, EC 1.1.1.37). Catalysed by malate dehydrogenase: CTRC943_01955.
Glycerone phosphate <=> D-Fructose 1,6-bisphosphate. D-Fructose 1,6-bisphosphate <=> Glycerone phosphate + D-Glyceraldehyde 3-phosphate (R01068, EC 4.1.2.13). Catalysed by fructose-bisphosphate aldolase, class I: CTRC943_01100.
D-Fructose 6-phosphate => D-Fructose 1,6-bisphosphate. ATP + D-Fructose 6-phosphate <=> ADP + D-Fructose 1,6-bisphosphate (R00756, EC 2.7.1.11). Catalysed by 6-phosphofructokinase 1: CTRC943_01050.
L-Serine => 5,10-Methylenetetrahydromethanopterin. L-Serine + 5,6,7,8-Tetrahydromethanopterin <=> 5,10-Methylenetetrahydromethanopterin + Glycine + H2O (R09099, EC 2.1.2.1). Catalysed by glycine hydroxymethyltransferase: CTRC943_02245.
2-Phospho-D-glycerate <=> 3-Phospho-D-glycerate (R01518, EC 5.4.2.11). Catalysed by 2,3-bisphosphoglycerate-dependent phosphoglycerate mutase: CTRC943_03815.
